A KEGG organism pathway
Organism: Methanosarcina mazei S-6 (Prokaryotes > Archaea > Methanobacteriota > Methanosarcina)
Derived from the reference map by orthology, which does not show that the pathway is active here.

## Reactions
* 2-Hydroxy-6-ketononatrienedioate => 2-Hydroxy-2,4-pentadienoate. 2-Hydroxy-6-ketononatrienedioate + H2O <=> 2-Hydroxy-2,4-pentadienoate + Fumarate (R06789, EC 3.7.1.14). Catalysed by 2-hydroxy-6-oxonona-2,4-dienedioate hydrolase: MSMAS_0778.
* Phenylacetic acid => Phenylacetyl-CoA. ATP + Phenylacetic acid + CoA <=> AMP + Diphosphate + Phenylacetyl-CoA (R02539, EC 6.2.1.30). Catalysed by phenylacetate-CoA ligase: MSMAS_0637, MSMAS_1850, MSMAS_2068.
* 2-Hydroxy-6-oxonona-2,4-diene-1,9-dioate => Succinate + 2-Hydroxy-2,4-pentadienoate. 2-Hydroxy-2,4-pentadienoate + Succinate <=> 2-Hydroxy-6-oxonona-2,4-diene-1,9-dioate + H2O (R02603, EC 3.7.1.14). Catalysed by 2-hydroxy-6-oxonona-2,4-dienedioate hydrolase: MSMAS_0778.
* Phenylacetyl-CoA => Phenylacetic acid. Phenylacetyl-CoA + H2O <=> Phenylacetic acid + CoA (R09840, EC 3.1.2.-). Catalysed by acyl-CoA thioesterase: MSMAS_2788.
* Phenylpyruvate <=> L-Phenylalanine. L-Phenylalanine + 2-Oxoglutarate <=> Phenylpyruvate + L-Glutamate (R00694, EC 2.6.1.1, 2.6.1.9). Catalysed by aspartate aminotransferase: MSMAS_1058, MSMAS_2331; histidinol-phosphate aminotransferase: MSMAS_3258.

The pathway described above: Phenylalanine metabolism - Methanosarcina mazei S-6
KEGG pathway mmj00360
Class: Metabolism > Amino acid metabolism
